One subsystem of Thermus_thermophilus_HB8_SEED_model (yw595/SEED), a genome-scale metabolic model of Thermus thermophilus HB8: 19 reactions and 12 genes.

1. chorismate:L-glutamine aminotransferase, EC 2.6.1.85
   L-Glutamine + Chorismate ⇌ L-Glutamate + ADC  (cytosol)
   Genes: (peg.1319) or (peg.533)

2. Tetrahydrofolate:L-glutamate gamma-ligase (ADP-forming), EC 6.3.2.17
   ATP + L-Glutamate + Tetrahydrofolate → ADP + Phosphate + H+ + THF-L-glutamate  (cytosol)
   Genes: (peg.1619) or (peg.374)

3. 7,8-dihydropteroate:L-glutamate ligase (ADP-forming), EC 6.3.2.17
   ATP + L-Glutamate + Dihydropteroate → ADP + Phosphate + H+ + Dihydrofolate  (cytosol)
   Genes: (peg.1619) or (peg.374)

4. 4-amino-4-deoxychorismate pyruvate-lyase, EC 4.1.3.38
   ADC → Pyruvate + H+ + ABEE  (cytosol)
   Genes: peg.534

5. 2-Amino-4-hydroxy-6-hydroxymethyl-7,8-dihydropteridine:4-, EC 2.5.1.15
   ABEE + 6-hydroxymethyl dihydropterin ⇌ H2O + Dihydropteroate  (cytosol)
   Genes: peg.222

6. 2-Amino-4-hydroxy-6-hydroxymethyl-7,8-dihydropteridine-, EC 2.5.1.15
   ABEE + 2-Amino-4-hydroxy-6-hydroxymethyl-7-8-dihydropteridinediphosphate → PPi + Dihydropteroate  (cytosol)
   Genes: peg.222

7. 2'-Deoxyinosine-5'-triphosphate pyrophosphohydrolase, EC 3.6.1.19
   H2O + dITP → PPi + dIMP  (cytosol)
   Genes: peg.1693

8. Uridine triphosphate pyrophosphohydrolase, EC 3.6.1.8
   H2O + UTP → PPi + UMP  (cytosol)
   Genes: peg.1693

9. dUTP nucleotidohydrolase, EC 3.6.1.23
   H2O + dUTP → PPi + dUMP  (cytosol)
   Genes: peg.1693

10. 2'-Deoxyguanosine 5'-triphosphate pyrophosphohydrolase, EC 3.6.1.19
   H2O + dGTP → PPi + dGMP  (cytosol)
   Genes: peg.1693

11. 5,10-Methylenetetrahydrofolate:glycine hydroxymethyltransferase, EC 2.1.2.1
   H2O + Glycine + 5-10-Methylenetetrahydrofolate ⇌ L-Serine + Tetrahydrofolate  (cytosol)
   Genes: peg.1836

12. XTP pyrophosphohydrolase, EC 3.6.1.19
   H2O + XTP → PPi + XMP  (cytosol)
   Genes: peg.1693

13. 5,10-methylenetetrahydrofolate:NADP+ oxidoreductase, EC 1.5.1.5
   NADP + 5-10-Methylenetetrahydrofolate ⇌ NADPH + 5-10-Methenyltetrahydrofolate  (cytosol)
   Genes: peg.1289

14. Guanosine 5'-triphosphate pyrophosphohydrolase, EC 3.6.1.8
   H2O + GTP → PPi + GMP  (cytosol)
   Genes: peg.1693

15. Inosine 5'-triphosphate pyrophosphohydrolase, EC 3.6.1.8
   H2O + ITP → PPi + IMP  (cytosol)
   Genes: peg.1693

16. Dihydroneopterin triphosphate pyrophosphatase, EC 3.6.1.-
   H2O + 7,8-Dihydroneopterin 3'-triphosphate → PPi + Dihydroneopterin phosphate  (cytosol)
   Genes: peg.543

17. Dihydroneopterin monophosphate dephosphorylase, EC 3.6.1.-
   H2O + Dihydroneopterin phosphate → Phosphate + H+ + Dihydroneopterin  (cytosol)
   Genes: peg.543

18. 2-Amino-4-hydroxy-6-(D-erythro-1,2,3-trihydroxypropyl)-7,8-, EC 4.1.2.25
   Dihydroneopterin ⇌ Glycolaldehyde + 6-hydroxymethyl dihydropterin  (cytosol)
   Genes: peg.221

19. ATP:2-amino-4-hydroxy-6-hydroxymethyl-7,8-dihydropteridine, EC 2.7.6.3
   ATP + 6-hydroxymethyl dihydropterin ⇌ AMP + 2-Amino-4-hydroxy-6-hydroxymethyl-7-8-dihydropteridinediphosphate  (cytosol)
   Genes: peg.1021

Subsystem: Folate Biosynthesis